87541.3 (emmamglass/bacterialvaginosis_interactions): Pyruvate metabolism
Organism: Aerococcus christensenii
9 reactions and 11 genes.
The model file names no subsystems; reactions are grouped by the subsystem or pathway that their identifiers have in BiGG, VMH, KEGG or MetaCyc, so a group may be only a fragment of its pathway.
Gene identifiers with a prefix, such as cchv:BTM20_08840, appear to be sequence matches in KEGG and can belong to other species.

1. Glyoxalase Ii, EC 3.1.2.6
   (R)-S-Lactoylglutathione + H2O <=> GSH + H+ + D-Lactate  (cytosol)
   Genes: cchv:BTM20_08840 or acg:AWM71_07535 or ccb:Clocel_2069

2. D-Lactate Dehydrogenase, EC 1.1.1.28
   NAD + D-Lactate <=> NADH + Pyruvate + H+  (cytosol)
   Genes: acg:AWM71_05800 or acg:AWM71_04885

3. NTP:pyruvate O2-phosphotransferase, EC 2.7.1.40
   NTP + Pyruvate <=> NDP + Phosphoenolpyruvate + H+  (cytosol)
   Genes: acg:AWM71_05425

4. Phosphoenolpyruvate Carboxylase, EC 4.1.1.31
   H2O + CO2 + Phosphoenolpyruvate <=> Phosphate + Oxaloacetate + H+  (cytosol)
   Genes: acg:AWM71_02885

5. Ppdk, EC 2.7.9.1
   ATP + Phosphate + Pyruvate => PPi + AMP + Phosphoenolpyruvate + 2 H+  (cytosol)
   Genes: acg:AWM71_03490

6. Acylphosphatase, EC 3.6.1.7
   H2O + Acetylphosphate => Phosphate + Acetate + H+  (cytosol)
   Genes: acg:AWM71_05530

7. Acetyl-CoA:propanoate CoA-transferase, EC 2.8.3.1
   Acetyl-CoA + Propionate <=> Propionyl-CoA + Acetate  (cytosol)
   Genes: acg:AWM71_00190

8. ATP:acetate adenylyltransferase, EC 6.2.1.1
   ATP + Acetate => Acetyl adenylate + PPi  (cytosol)
   Genes: llm:llmg_0627

9. Acetyl Adenylate:Coa Acetyltransferase, EC 6.2.1.1
   CoA + Acetyl adenylate <=> AMP + Acetyl-CoA + H+  (cytosol)
   Genes: llm:llmg_0627

Genes: acg:AWM71_05800, acg:AWM71_04885, cchv:BTM20_08840, acg:AWM71_07535, ccb:Clocel_2069, acg:AWM71_05425, acg:AWM71_00190, llm:llmg_0627, acg:AWM71_05530, acg:AWM71_03490, acg:AWM71_02885